Synthesis and degradation of ketone bodies in an organism or community that the file does not name
Subsystem of S71_minglc_871_04-11-2021 (andreas-wagner-uzh/community-assembly-2022), a genome-scale metabolic model of an organism or community that the file does not name. It holds 3 reactions.
The model file names no subsystems; reactions are grouped by the subsystem or pathway that their identifiers have in BiGG, VMH, KEGG or MetaCyc, so a group may be only a fragment of its pathway.

- H2O + Acetyl-CoA + aacoa → CoA + HMG-CoA in the cytosol. (S)-3-Hydroxy-3-methylglutaryl-CoA acetoacetyl-CoA-lyase, no gene assigned.
- HMG-CoA → Acetyl-CoA + acac in the cytosol. (S)-3-Hydroxy-3-methylglutaryl-CoA acetoacetate-lyase, no gene assigned.
- Succinyl-CoA + acac ⇌ Succinate + aacoa in the cytosol. Succinyl-CoA:3-oxo-acid CoA-transferase, no gene assigned.